# Exopolysaccharide biosynthesis - Streptococcus agalactiae 138spar
KEGG pathway sagc00543
Organism: Streptococcus agalactiae 138spar (Prokaryotes > Bacteria > Bacilli > Streptococcus)
Genes are placed on KEGG's reference pathway by orthology. The organism may not use every step.
Class: Metabolism > Glycan biosynthesis and metabolism

Extracellular polysaccharides or exopolysaccharides (EPS) are diverse macromolecules synthesized by microorganisms and secreted into the surrounding environment. Major parts of biofilms for bacterial communities are formed by exopolysaccharides, such as colonic acid, alginate, Psl polysaccharide, poly-N-acetyl-glucosamine and vibrio polysaccharide. Other examples of EPSs include amylovoran and stewartan in plant-pathogenic bacteria, as well as industrially used xanthan.

Genes
* DN94_01760: UDP-N-acetylglucosamine:UDP-P N-acetylglucosaminyl-1-P transferase [K02851; EC 2.7.8.33, 2.7.8.35]
* DN94_06905: glycosyl transferase family 2 [K11936; EC 2.4.1.-]
* DN94_02090: serine acetyltransferase [K00640; EC 2.3.1.30]
